pcm.v1 (emilpaulitz/PCM): Vitamin B6 metabolism,MetaCyc:pyridoxal 5'-phosphate salvage II (plants),MetaCyc:pyridoxal 5'-phosphate salvage I
Organism: Arabidopsis thaliana
6 reactions and 2 genes.

reaction | equation | compartment | EC | gene rule | PMID
R01708: pyridoxine:NADP+ 4-oxidoreductase | Nicotinamide adenine dinucleotide phosphate + Pyridoxine <-> Nicotinamide adenine dinucleotide phosphate - reduced + H+, proton + Pyridoxal | chloroplast | - | PLR1 [At5g53580] | -
R00277: pyridoxamine-5'-phosphate:oxygen oxidoreductase (deaminating) | H2O, water + O2, oxygen + H+, proton + Pyridoxamine phosphate -> Ammonia + Hydrogen peroxide + Pyridoxal phosphate | chloroplast | - | PPOX [At5g49970] | -
R00174: ATP:pyridoxal 5'-phosphotransferase | Adenosine 5-triphosphate + H+, proton + Pyridoxal -> Adenosine 5-diphosphate + Pyridoxal phosphate | chloroplast | - | - | -
R01909: ATP:pyridoxine 5'-phosphotransferase | Adenosine 5-triphosphate + H+, proton + Pyridoxine -> Adenosine 5-diphosphate + Pyridoxine phosphate | chloroplast | - | - | -
R00278: pyridoxine 5'-phosphate:oxygen oxidoreductase | O2, oxygen + Pyridoxine phosphate -> Hydrogen peroxide + Pyridoxal phosphate | chloroplast | - | PPOX [At5g49970] | -
R02493: ATP:pyridoxal 5'-phosphotransferase | Adenosine 5-triphosphate + H+, proton + Pyridoxamine -> Adenosine 5-diphosphate + Pyridoxamine phosphate | chloroplast | - | - | -

Genes: PPOX, PLR1